KBase model GCF_000023105.1: Streptomycin biosynthesis
Organism: Beutenbergia cavernae DSM 12333
7 reactions and 9 genes.
The model file names no subsystems; reactions are grouped by the subsystem or pathway that their identifiers have in BiGG, VMH, KEGG or MetaCyc, so a group may be only a fragment of its pathway.

- Glucose-1-phosphate + TTP ⇌ PPi + dTDPglucose in the cytosol. dTTP:alpha-D-glucose-1-phosphate thymidylyltransferase (EC 2.7.7.24), encoded by BCAV_RS06000. KEGG R02328.
- dTDPglucose → H2O + dTDP-4-oxo-6-deoxy-D-glucose in the cytosol. dTDPglucose 4,6-hydro-lyase (EC 4.2.1.46), encoded by BCAV_RS05995. KEGG R06513.
- dTDP-4-oxo-6-deoxy-D-glucose ⇌ dTDP-4-oxo-L-rhamnose in the cytosol. dTDP-4-dehydro-6-deoxy-D-glucose 3,5-epimerase (EC 5.1.3.13), encoded by BCAV_RS14970. KEGG R06514.
- NADP + dTDP-rhamnose ⇌ NADPH + H+ + dTDP-4-oxo-L-rhamnose in the cytosol. dTDP-6-deoxy-L-mannose:NADP+ 4-oxidoreductase (EC 1.1.1.133), encoded by BCAV_RS06095. KEGG R02777.
- H2O + Inositol 3-phosphate → Phosphate + L-Inositol in the cytosol. 1D-myo-Inositol 3-phosphate phosphohydrolase (EC 3.1.3.25), encoded by BCAV_RS09745 and BCAV_RS07800. KEGG R01187.
- NAD + L-Inositol ⇌ NADH + H+ + 2-Inosose in the cytosol. myo-Inositol:NAD+ 2-oxidoreductase (EC 1.1.1.18), encoded by BCAV_RS05775 and BCAV_RS03670. KEGG R01183.
- ATP + D-Glucose ⇌ ADP + H+ + D-glucose-6-phosphate in the cytosol. ATP:D-glucose 6-phosphotransferase (EC 2.7.1.1, 2.7.1.2), encoded by BCAV_RS16510. KEGG R00299.